One subsystem of 1357994.3 (emmamglass/PATHGENN), a genome-scale metabolic model of Campylobacter jejuni subsp. jejuni 00-2425: 7 reactions and 8 genes.
The model file names no subsystems; reactions are grouped by the subsystem or pathway that their identifiers have in BiGG, VMH, KEGG or MetaCyc, so a group may be only a fragment of its pathway.
Gene identifiers with a prefix, such as vei:Veis_0353, appear to be sequence matches in KEGG and can belong to other species.

1. 4-Hydroxybenzoate Carboxy-Lyase (Phenol-Forming), EC 4.1.1.61
   4-Hydroxybenzoate + H+ => Phenol + CO2  (cytosol)
   Genes: cje:Cj0768c

2. Acylamide aminohydrolase, EC 3.5.1.4
   Benzamide + H2O => Benzoate + NH3  (cytosol)
   Genes: vei:Veis_0353 or lagg:B0E33_10030

3. Nitrile aminohydrolase, EC 3.5.5.1
   Cyanobenzene + 2 H2O <=> NH3 + Benzoate  (cytosol)
   Genes: cji:CJSA_0999

4. (S)-2-Hydroxy-2-Phenylacetate:Acceptor 2-Oxidoreductase, EC 1.1.99.31
   (S)-Mandelate + FMN <=> Benzoylformate + FMNH2  (cytosol)
   Genes: bhm:D558_0941

5. 4-Nitrophenylphosphatase, EC 3.1.3.1, 3.1.3.2, 3.1.3.41
   4-Nitrophenyl phosphate + H2O <=> PNP + Phosphate  (cytosol)
   Genes: trd:THERU_05875

6. vanillin:NAD oxidoreductase, EC 1.2.1.67
   Vanillin + H2O + NAD <=> Vanillate + NADH + 2 H+  (cytosol)
   Genes: phr:C6569_00880

7. Benzoyl phosphate phosphohydrolase, EC 3.6.1.7
   Benzoyl phosphate + H2O => Phosphate + H+ + Benzoate  (cytosol)
   Genes: laca:LAC1533_1324

Subsystem: Aminobenzoate degradation